De Novo Triacylglycerol Biosynthesis TG(15:0/20:0/18:1(9Z)) (SMP0132287)

Organism: Mus musculus
Category: Metabolite Pathway / Metabolic

Description
A triglyceride (TG, triacylglycerol, TAG, or triacylglyceride) is an ester derived from glycerol and three fatty acids. Triglycerides are the main constituents of body fat in humans and other animals, as well as vegetable fat. They are also present in the blood to enable the bidirectional transference of adipose fat and blood glucose from the liver, and are a major component of human skin oils. (Wikipedia) De novo biosynthesis of triglycerides is also known as the phosphatidic acid pathway, and it is mainly associated with the liver and adipose tissue. All membrane-localized enzymes are coloured dark green in the image. First, dihydroxyacetone phosphate (or glycerone phosphate) from glycolysis is used by the cytosolic enzyme glycerol-3-phosphate dehydrogenase [NAD(+)] to synthesize sn-glycerol 3-phosphate. Second, the mitochondrial outer membrane enzyme glycerol-3-phosphate acyltransferase esterifies an acyl-group to the sn-1 position of sn-glycerol 3-phosphate to form 1-acyl-sn-glycerol 3-phosphate (lysophosphatidic acid or LPA). The next three steps are localized to the endoplasmic reticulum membrane. The enzyme 1-acyl-sn-glycerol-3-phosphate acyltransferase converts LPA into phosphatidic acid (1,2-diacyl-sn-glycerol 3-phosphate) by esterifying an acyl-group to the sn-2 position of the glycerol backbone. Next, magnesium-dependent phosphatidate phosphatase catalyzes the conversion of phosphatidic acid into diacylglycerol. Last, the enzyme diacylglycerol O-acyltransferase synthesizes triacylglycerol from diacylglycerol and a fatty acyl-CoA.

Proteins
Glycerol-3-phosphate dehydrogenase [NAD(+)], cytoplasmic (Gpd1, P13707)

Metabolites
Coenzyme A; DG(15:0/20:0/0:0); Dihydroxyacetone phosphate; Eicosanoyl-CoA; Glycerol 3-phosphate; Hydrogen Ion; LysoPA(15:0/0:0); NAD; NADH; Oleoyl-CoA; PA(15:0/20:0); Pentadecanoyl-CoA; Phosphate; TG(15:0/20:0/18:1(9Z)); Water

Reactions among these elements
1. Dihydroxyacetone phosphate + NADH => Glycerol 3-phosphate + NAD; catalyst: Glycerol-3-phosphate dehydrogenase [NAD(+)], cytoplasmic (Gpd1)
2. Pentadecanoyl-CoA + Glycerol 3-phosphate => Coenzyme A + LysoPA(15:0/0:0); catalyst: Glycerol-3-phosphate acyltransferase (Gpam), glycerol-3-phosphate acyltransferase
3. LysoPA(15:0/0:0) + Eicosanoyl-CoA => Coenzyme A + PA(15:0/20:0); catalyst: 1-Acyl-sn-glycerol-3-phosphate acyltransferase (Agpat2)
4. PA(15:0/20:0) + Water => DG(15:0/20:0/0:0) + Phosphate; catalyst: Phosphatidate phosphatase (Lpin1)
5. DG(15:0/20:0/0:0) + Oleoyl-CoA => TG(15:0/20:0/18:1(9Z)) + Coenzyme A; catalyst: Diacylglycerol O-acyltransferase

References
PMID 3027100, PMID 3755721, PMID 3015943, PMID 1721057, PMID 16682971, PMID 16141072, PMID 9299423, PMID 14656967, PMID 15367102, PMID 11792863, PMID 11138012, PMID 9789033